# Pinene, camphor and geraniol degradation - Salmonella enterica subsp. enterica serovar Enteritidis P125109
KEGG pathway set00907
Organism: Salmonella enterica subsp. enterica serovar Enteritidis P125109 (Prokaryotes > Bacteria > Enterobacteria > Salmonella)
Projected from a reference pathway through KEGG orthologs, so not all of it need apply to this organism.
Class: Metabolism > Metabolism of terpenoids and polyketides

[Reactions]
- Geraniol => Geranial. Geraniol + NADP+ <=> Geranial + NADPH + H+ (R03581, EC 1.1.1.183). Catalysed by alcohol/geraniol dehydrogenase (NADP+): yjgB (SEN4239).
- 7-Methyl-3-oxo-6-octenoyl-CoA => 5-Methylhex-4-enoyl-CoA. 7-Methyl-3-oxo-6-octenoyl-CoA + CoA <=> 5-Methylhex-4-enoyl-CoA + Acetyl-CoA (R08091, EC 2.3.1.16). Catalysed by acetyl-CoA acyltransferase: yfcY (SEN2371), fadA (SEN3776).
- (2E)-5-Methylhexa-2,4-dienoyl-CoA => 3-Hydroxy-5-methylhex-4-enoyl-CoA. (2E)-5-Methylhexa-2,4-dienoyl-CoA + H2O <=> 3-Hydroxy-5-methylhex-4-enoyl-CoA (R08093, EC 4.2.1.17). Catalysed by 3-hydroxyacyl-CoA dehydrogenase / enoyl-CoA hydratase / 3-hydroxybutyryl-CoA epimerase: yfcX (SEN2370); 3-hydroxyacyl-CoA dehydrogenase / enoyl-CoA hydratase / 3-hydroxybutyryl-CoA epimerase / enoyl-CoA isomerase: fadB (SEN3777).
- 3-Hydroxy-5-methylhex-4-enoyl-CoA => 5-Methyl-3-oxo-4-hexenoyl-CoA. 3-Hydroxy-5-methylhex-4-enoyl-CoA + NAD+ <=> 5-Methyl-3-oxo-4-hexenoyl-CoA + NADH + H+ (R08094, EC 1.1.1.35). Catalysed by 3-hydroxyacyl-CoA dehydrogenase / enoyl-CoA hydratase / 3-hydroxybutyryl-CoA epimerase: yfcX; 3-hydroxyacyl-CoA dehydrogenase / enoyl-CoA hydratase / 3-hydroxybutyryl-CoA epimerase / enoyl-CoA isomerase: fadB.
- 5-Methyl-3-oxo-4-hexenoyl-CoA => 3-Methylcrotonyl-CoA. 5-Methyl-3-oxo-4-hexenoyl-CoA + CoA <=> 3-Methylcrotonyl-CoA + Acetyl-CoA (R08095, EC 2.3.1.16). Catalysed by acetyl-CoA acyltransferase: yfcY, fadA.
- cis-2-Methyl-5-isopropylhexa-2,5-dienoyl-CoA => 3-Hydroxy-2,6-dimethyl-5-methylene-heptanoyl-CoA. cis-2-Methyl-5-isopropylhexa-2,5-dienoyl-CoA + H2O <=> 3-Hydroxy-2,6-dimethyl-5-methylene-heptanoyl-CoA (R06411, EC 4.2.1.17). Catalysed by 3-hydroxyacyl-CoA dehydrogenase / enoyl-CoA hydratase / 3-hydroxybutyryl-CoA epimerase: yfcX; 3-hydroxyacyl-CoA dehydrogenase / enoyl-CoA hydratase / 3-hydroxybutyryl-CoA epimerase / enoyl-CoA isomerase: fadB.
- trans-2-Methyl-5-isopropylhexa-2,5-dienoyl-CoA => 3-Hydroxy-2,6-dimethyl-5-methylene-heptanoyl-CoA. trans-2-Methyl-5-isopropylhexa-2,5-dienoyl-CoA + H2O <=> 3-Hydroxy-2,6-dimethyl-5-methylene-heptanoyl-CoA (R06412, EC 4.2.1.17). Catalysed by 3-hydroxyacyl-CoA dehydrogenase / enoyl-CoA hydratase / 3-hydroxybutyryl-CoA epimerase: yfcX; 3-hydroxyacyl-CoA dehydrogenase / enoyl-CoA hydratase / 3-hydroxybutyryl-CoA epimerase / enoyl-CoA isomerase: fadB.
- Nerol => cis-Citral. Nerol + NADP+ <=> cis-Citral + NADPH + H+ (R08083, EC 1.1.1.183). Catalysed by alcohol/geraniol dehydrogenase (NADP+): yjgB.
